One subsystem of Achromobacter xylosoxidans GCA_001299295.1 (cristalzucsd/Achromobacter_xylosoxidans), a genome-scale metabolic model of Achromobacter xylosoxidans: 11 reactions and 11 genes.
The model file names no subsystems; reactions are grouped by the subsystem or pathway that their identifiers have in BiGG, VMH, KEGG or MetaCyc, so a group may be only a fragment of its pathway.

reaction | equation | compartment | EC | gene rule | PMID
Sedoheptulose 1,7-bisphosphate D-glyceraldehyde-3-phosphate-lyase | Sedoheptulose 1,7-bisphosphate ⇌ Dihydroxyacetone phosphate + D-Erythrose 4-phosphate | cytoplasm | 4.1.2.13 | G_CUJ00159__46__1 | -
Transaldolase | Glyceraldehyde 3-phosphate + Sedoheptulose 7-phosphate ⇌ D-Erythrose 4-phosphate + D-Fructose 6-phosphate | cytoplasm | 2.2.1.2 | G_CUJ01828__46__1 or G_CUJ01828__46__1 | -
Transketolase | D-Xylulose 5-phosphate + D-Erythrose 4-phosphate ⇌ Glyceraldehyde 3-phosphate + D-Fructose 6-phosphate | cytoplasm | 2.2.1.1 | (G_CUJ71157__46__1 and G_CUJ71142__46__1) or G_CUI98809__46__1 | -
Transketolase | Alpha-D-Ribose 5-phosphate + D-Xylulose 5-phosphate ⇌ Glyceraldehyde 3-phosphate + Sedoheptulose 7-phosphate | cytoplasm | 2.2.1.1 | G_CUI98809__46__1 or G_CUJ71142__46__1 or G_CUI98809__46__1 | -
Ribose-5-phosphate isomerase | Alpha-D-Ribose 5-phosphate ⇌ D-Ribulose 5-phosphate | cytoplasm | 5.3.1.6 | G_CUI81913__46__1 | -
Ribulose 5-phosphate 3-epimerase | D-Ribulose 5-phosphate ⇌ D-Xylulose 5-phosphate | cytoplasm | 5.1.3.1 | G_CUJ66617__46__1 | -
Glucose 6-phosphate dehydrogenase | NADP+ + D-Glucose 6-phosphate ⇌ H+ + 6-phospho-D-glucono-1,5-lactone + NADPH | cytoplasm | 1.1.1.363, 1.1.1.49 | G_CUJ77224__46__1 | -
6-phosphogluconolactonase | H2O + 6-phospho-D-glucono-1,5-lactone → H+ + 6-Phospho-D-gluconate | cytoplasm | 3.1.1.31 | G_CUJ78162__46__1 | -
6-phosphogluconate dehydratase | 6-Phospho-D-gluconate → H2O + 2-Dehydro-3-deoxy-D-gluconate 6-phosphate | cytoplasm | 4.2.1.12 | G_CUJ49836__46__1 | -
2-dehydro-3-deoxy-phosphogluconate aldolase | 2-Dehydro-3-deoxy-D-gluconate 6-phosphate → Glyceraldehyde 3-phosphate + Pyruvate | cytoplasm | 4.1.2.14, 4.1.2.55 | G_CUI57189__46__1 | -
Phosphogluconate dehydrogenase | 6-Phospho-D-gluconate + NADP+ → D-Ribulose 5-phosphate + NADPH + CO2 | cytoplasm | 1.1.1.44, 1.1.1.351 | - | -

Genes: G_CUI57189__46__1, G_CUJ66617__46__1, G_CUJ01828__46__1, G_CUI98809__46__1, G_CUJ71142__46__1, G_CUJ49836__46__1, G_CUJ00159__46__1, G_CUJ71157__46__1, G_CUI81913__46__1, G_CUJ77224__46__1, G_CUJ78162__46__1

Subsystem: Pentose phosphate pathway